xl1_transposed_filled_constrained (YahyaFarooqi/AntiGEM): Cofactor and Prosthetic Group Biosynthesis
Organism: Bacillus subtilis subsp. subtilis str. 168
24 reactions and 24 genes.
The model file names no subsystems; reactions are grouped by the subsystem or pathway that their identifiers have in BiGG, VMH, KEGG or MetaCyc, so a group may be only a fragment of its pathway.

- Chorismate + L-Glutamine -> 4-amino-4-deoxychorismate + L-Glutamate in the cytosol. 4-amino-4-deoxychorismate synthase (EC 2.6.1.85), encoded by pabB and pabA.
- 4-amino-4-deoxychorismate -> 4-Aminobenzoate + H+ + Pyruvate in the cytosol. 4-aminobenzoate synthase (EC 4.1.3.38), encoded by pabC.
- Glyceraldehyde 3-phosphate + H+ + Pyruvate -> CO2 + 1-deoxy-D-xylulose 5-phosphate in the cytosol. 1-deoxy-D-xylulose 5-phosphate synthase (EC 2.2.1.7), encoded by dxs.
- 1-deoxy-D-xylulose 5-phosphate + H+ + Nicotinamide adenine dinucleotide phosphate - reduced -> 2-C-methyl-D-erythritol 4-phosphate + Nicotinamide adenine dinucleotide phosphate in the cytosol. 1-deoxy-D-xylulose reductoisomerase (EC 1.1.1.267), encoded by dxr.
- 2-C-methyl-D-erythritol 4-phosphate + CTP + H+ -> 4-(cytidine 5'-diphospho)-2-C-methyl-D-erythritol + Diphosphate in the cytosol. 2-C-methyl-D-erythritol 4-phosphate cytidylyltransferase (EC 2.7.7.60), encoded by ispD.
- 4-(cytidine 5'-diphospho)-2-C-methyl-D-erythritol + ATP -> 2-phospho-4-(cytidine 5'-diphospho)-2-C-methyl-D-erythritol + ADP + H+ in the cytosol. 4-(cytidine 5'-diphospho)-2-C-methyl-D-erythritol kinase (EC 2.7.1.148), encoded by ispE.
- 2-phospho-4-(cytidine 5'-diphospho)-2-C-methyl-D-erythritol -> 2-C-methyl-D-erythritol 2,4-cyclodiphosphate + CMP in the cytosol. 2-C-methyl-D-erythritol 2,4-cyclodiphosphate synthase (EC 4.6.1.12), encoded by ispF.
- 2-C-methyl-D-erythritol 2,4-cyclodiphosphate + Nicotinamide adenine dinucleotide - reduced -> 1-hydroxy-2-methyl-2-(E)-butenyl 4-diphosphate + H2O + Nicotinamide adenine dinucleotide in the cytosol. 2C-methyl-D-erythritol 2,4 cyclodiphosphate dehydratase, encoded by ispG.
- 1-hydroxy-2-methyl-2-(E)-butenyl 4-diphosphate + H+ + Nicotinamide adenine dinucleotide - reduced -> Dimethylallyl diphosphate + H2O + Nicotinamide adenine dinucleotide in the cytosol. 1-hydroxy-2-methyl-2-(E)-butenyl 4-diphosphate reductase (dmpp) (EC 1.17.1.2), encoded by ispH.
- Dimethylallyl diphosphate + Isopentenyl diphosphate -> Geranyl diphosphate + Diphosphate in the cytosol. Dimethylallyltranstransferase (EC 2.5.1.1), encoded by ispA.
- Geranyl diphosphate + Isopentenyl diphosphate -> Farnesyl diphosphate + Diphosphate in the cytosol. Geranyltranstransferase (EC 2.5.1.10), encoded by ispA.
- 1-hydroxy-2-methyl-2-(E)-butenyl 4-diphosphate + H+ + Nicotinamide adenine dinucleotide - reduced -> H2O + Isopentenyl diphosphate + Nicotinamide adenine dinucleotide in the cytosol. 1-hydroxy-2-methyl-2-(E)-butenyl 4-diphosphate reductase (ipdp) (EC 1.17.1.2), encoded by ispH.
- ATP + Dihydropteroate + L-Glutamate -> ADP + 7,8-Dihydrofolate + H+ + Phosphate in the cytosol. Dihydrofolate synthase (EC 6.3.2.12, 6.3.2.17), encoded by folC.
- 7,8-Dihydrofolate + H+ + Nicotinamide adenine dinucleotide phosphate - reduced <-> Nicotinamide adenine dinucleotide phosphate + 5,6,7,8-Tetrahydrofolate in the cytosol. Dihydrofolate reductase (EC 1.5.1.3), encoded by dfrA.
- L-Aspartate + O2 -> Hydrogen peroxide + H+ + Iminoaspartate in the cytosol. L-aspartate oxidase (EC 1.4.3.16), encoded by nadB.
- Dihydroxyacetone phosphate + Iminoaspartate -> 2 H2O + Phosphate + Quinolinate in the cytosol. Quinolinate synthase (EC 2.5.1.72), encoded by nadA.
- 2 H+ + 5-Phospho-alpha-D-ribose 1-diphosphate + Quinolinate -> CO2 + Nicotinate D-ribonucleotide + Diphosphate in the cytosol. Nicotinate-nucleotide diphosphorylase (carboxylating) (EC 2.4.2.19), encoded by nadC.
- GTP + H2O -> 2-Amino-4-hydroxy-6-(erythro-1,2,3-trihydroxypropyl)dihydropteridine triphosphate + Formate + H+ in the cytosol. GTP cyclohydrolase I (EC 3.5.4.16), encoded by folEA.
- ATP + Nicotinamide adenine dinucleotide -> ADP + H+ + Nicotinamide adenine dinucleotide phosphate in the cytosol. NAD kinase (EC 2.7.1.23), encoded by ppnKA.
- ATP + Deamino-NAD+ + Ammonium -> AMP + H+ + Nicotinamide adenine dinucleotide + Diphosphate in the cytosol. NAD synthase (nh3) (EC 6.3.5.1, 6.3.1.5), encoded by nadE.
- 2-Succinyl-6-hydroxy-2,4-cyclohexadiene-1-carboxylate -> H2O + O-Succinylbenzoate in the cytosol. O-succinylbenzoate-CoA synthase (EC 4.2.1.113), encoded by menC.
- ATP + Coenzyme A + O-Succinylbenzoate -> AMP + Diphosphate + O-Succinylbenzoyl-CoA in the cytosol. O-succinylbenzoate-CoA ligase (EC 6.2.1.26), encoded by menE.
- O-Succinylbenzoyl-CoA -> Coenzyme A + 1,4-Dihydroxy-2-naphthoate in the cytosol. Naphthoate synthase (EC 4.1.3.36), encoded by menB.
- Chorismate <-> Isochorismate in the cytosol. Isochorismate synthase (EC 5.4.4.2), encoded by menF or dhbC.

Genes: pabC, pabB, pabA, nadB, ispE, dfrA, folC, ispA, ispH, folEA, dxr, dxs, ispF, ppnKA, nadE, ispG, ispD, nadC, menB, nadA, menE, menC, menF, dhbC